1496.2549.PATRIC.KEGGprot.bhi (csbl/cdifficile_diet_interactions), a genome-scale metabolic model of an organism or community that the file does not name: subsystems with one or two reactions
The model file names no subsystems; reactions are grouped by the subsystem or pathway that their identifiers have in BiGG, VMH, KEGG or MetaCyc, so a group may be only a fragment of its pathway.
Gene identifiers with a prefix, such as abao:BEQ56_08585, appear to be sequence matches in KEGG and can belong to other species.

1. S-Methyl-5'-Thioadenosine Amidohydrolase, EC 3.5.4.31
   5-Methylthioadenosine + H2O + H+ <-> 5'-Deoxy-5'-methylthioinosine + NH3  (cytosol)
   Genes: abao:BEQ56_08585 or cdf:CD630_20820 or cdc:CD196_1953 or barc:AOA65_0527 or cdc:CD196_2546
Subsystem: S-methyl-5'-thioadenosine degradation III

1. ATP:molybdopterin adenylyltransferase, EC 2.7.7.75
   Molybdopterin + ATP <-> 5'-O-{[({[(5aR,8R,9aR)-2-amino-4-oxo-6-sulfanyl-7-sulfido-3,5,5a,8,9a,10-hexahydro-4H-pyrano[3,2-g]pteridin-8-yl]methoxy}phosphinato)oxy]phosphinato}adenosine + PPi  (cytosol)
   Genes: psub:Pelsub_P1356 or pdc:CDIF630_01900
2. Adenylyl-Molybdopterin:Molybdate Molybdate Transferase (Amp-Forming), EC 2.10.1.1
   Molybdate + 5'-O-{[({[(5aR,8R,9aR)-2-amino-4-oxo-6-sulfanyl-7-sulfido-3,5,5a,8,9a,10-hexahydro-4H-pyrano[3,2-g]pteridin-8-yl]methoxy}phosphinato)oxy]phosphinato}adenosine + H+ <-> Mo-molybdopterin + H2O + AMP  (cytosol)
   Genes: vsh:BSZ05_14525 or lxl:KDY119_02433 or cdc:CD196_0962 or dde:Dde_3228 or iva:Isova_2221 or aai:AARI_04680
Subsystem: molybdenum cofactor biosynthesis

1. Lycopene Beta-Cyclase, EC 5.5.1.19
   Lycopene -> gamma-Carotene  (cytosol)
   Genes: ava:Ava_4521
Subsystem: Carotenoid biosynthesis

1. Udp-N-Acetyl-D-Glucosamine:Undecaprenyl-Phosphate N-Acetyl-D-Glucosamine Phosphotransferase, EC 2.7.8.33
   UDP-N-acetylglucosamine + Undecaprenylphosphate <-> Undecaprenyl diphospho N-acetyl-glucosamine + UMP  (cytosol)
   Genes: pdc:CDIF630_01367
Subsystem: enterobacterial common antigen biosynthesis

1. R06113, EC 3.2.1.122, 3.2.1.93
   H2O + Trehalose 6-phosphate <-> beta-D-Glucose + beta-D-Glucose 6-phosphate  (cytosol)
   Genes: cdc:CD196_2354 or pdc:CDIF630_01494 or elp:P12B_c3817 or cdc:CD196_2883 or cdf:CD630_08640 or cdc:CD196_2847
Subsystem: trehalose degradation I (low osmolarity)

1. D-Arabinose-5-Phosphate Aldose-Ketose-Isomerase, EC 5.3.1.13
   D-Ribulose5-phosphate <-> D-Arabinose5-phosphate  (cytosol)
   Genes: pdc:CDIF630_03312 or ncb:C0V82_16690 or cdc:CD196_3443
Subsystem: superpathway of (Kdo)2-lipid A biosynthesis

1. 5-Methyltetrahydrofolate:Corrinoid Co-Methyltransferase, EC 2.1.1.-, 2.1.1.258, 2.3.1.169
   Corrinoid + 5-Methyltetrahydrofolate + H+ <-> Methylcorrinoid + Tetrahydrofolate  (cytosol)
   Genes: cdf:CD630_07270
2. Succinyl-Coa:Malate Coa-Transferase, EC 2.8.3.-, 2.8.3.22
   Succinyl-CoA + L-Malate <-> Malyl-CoA + Succinate  (cytosol)
   Genes: cau:Caur_0178
Subsystem: Carbon fixation pathways in prokaryotes

1. rxn04482
   FMN + (S)-4-Hydroxymandelate <-> FMNH2 + 4-Hydroxybenzoylformate  (cytosol)
   Genes: cdc:CD196_2228 or cdc:CD196_1125
Subsystem: Biosynthesis of vancomycin group antibiotics

1. (2-Aminoethyl)phosphonate:pyruvate aminotransferase, EC 2.6.1.37
   Ciliatine + Pyruvate <-> Phosphonoacetaldehyde + L-Alanine  (cytosol)
   Genes: cdc:CD196_0687
2. 2-Phosphonoacetaldehyde phosphonohydrolase, EC 3.11.1.1
   Phosphonoacetaldehyde + H2O -> Phosphate + H+ + Acetaldehyde  (cytosol)
   Genes: cdc:CD196_2693
Subsystem: Phosphonate and phosphinate metabolism

1. Glu-Trna(Gln):L-Glutamine Amido-Ligase(Adp-Forming), EC 6.3.5.7
   Glu-tRNA(Gln) + H2O + ATP + L-Glutamine <-> Gln-tRNA(Gln) + ADP + Phosphate + L-Glutamate + H+  (cytosol)
   Genes: meth:MBMB1_0186
Subsystem: Aminoacyl-tRNA biosynthesis

1. Acetyl-Coa C-Acyltransferase, Putative / 3-Ketoacyl-Coa Thiolase, Putative, EC 2.3.1.16, 2.3.1.9
   Acetyl-CoA + Butyryl-CoA <-> 3-Oxohexanoyl-CoA + CoA  (cytosol)
   Genes: cdf:CD630_10590 or cdc:CD196_2517 or cdc:CD196_2758
2. Palmitoyl-Coa Deacylase, EC 3.1.2.2, 3.1.2.22
   H2O + Palmitoyl-CoA -> Palmitate + CoA + H+  (cytosol)
   Genes: hhy:Halhy_3688 or rst:ATY39_10555
Subsystem: Fatty acid elongation

1. (E)-cinnamoyl-CoA:(R)-phenyllactate CoA-transferase, EC 2.8.3.17
   (E)-Cinnamoyl-CoA + PLCT <-> (R)-Phenyllactyl-CoA + H+ + (E)-Cinnamate  (cytosol)
   Genes: piv:NCTC13079_00074 or cby:CLM_3725
Subsystem: Tropane, piperidine and pyridine alkaloid biosynthesis

1. (S)-3-Hydroxybutanoyl-CoA:NADP+ oxidoreductase, EC 1.1.1.157, 1.1.1.36
   3-Hydroxybutanoyl-CoA + NADP <-> NADPH + H+ + Acetoacetyl-CoA  (cytosol)
   Genes: cdf:CD630_10580
Subsystem: acetyl-CoA fermentation to butanoate II

1. N-(6-Aminohexanoyl)-6-aminohexanoate amidohydrolase, EC 3.5.1.46
   N-(6-Aminohexanoyl)-6-aminohexanoate + H2O <-> 2 Epsilcapramine  (cytosol)
   Genes: arr:ARUE_c40930
Subsystem: nylon-6 oligomer degradation

1. D-Alanine:(R)-Lactate Ligase (Adp-Forming), EC 6.1.2.1
   ATP + D-Alanine + D-Lactate <-> (2R)-2-(D-Alanyloxy)propanoic acid + ADP + Phosphate  (cytosol)
   Genes: efa:EF2294
Subsystem: vancomycin resistance I

1. Carbonic acid hydro-lyase, EC 4.2.1.1
   H+ + H2CO3 <-> H2O + CO2  (cytosol)
   Genes: cdf:CD630_22130 or aza:AZKH_0511
Subsystem: cyanate degradation

1. Phosphoenolpyruvate:glycerone phosphotransferase, EC 2.7.1.121
   Glycerone + Phosphoenolpyruvate -> Pyruvate + Glycerone-phosphate  (cytosol)
   Genes: alf:CFBP5473_16445 or mant:BHD05_11420 or aua:M673_19535
Subsystem: glycerol degradation V

1. Pyruvate Dehydrogenase, EC 1.2.1.-, 1.2.1.M10, 1.2.4.1
   NAD + CoA + Pyruvate <-> NADH + CO2 + Acetyl-CoA  (cytosol)
   Genes: cdc:CD196_0039 or cdc:CD196_0040 or cdc:CD196_0669 or lgo:JCM16774_1759 or lhf:JCM16775_0837
Subsystem: pyruvate fermentation to acetate and lactate I

1. Androsta-1,4-Diene-3,17-Dione,Nadh:Oxygen Oxidoreductase (9Alpha-Hydroxylating), EC 1.14.13.142
   1,4-Androstadiene-3,17-dione + NADH + O2 + H+ -> 9alpha-Hydroxyandrosta-1,4-diene-3,17-dione + H2O + NAD  (cytosol)
   Genes: gmr:GmarT_59890
Subsystem: Steroid degradation

1. Dtdp-3-Amino-3,6-Dideoxy-Alpha-D-Galactopyranose:2-Oxoglutarate Aminotransferase, EC 2.6.1.90
   dTDP-3-amino-3,6-dideoxy-alpha-D-galactopyranose + 2-Oxoglutarate <-> TDP-3-keto-6-deoxy--alphaD-galactose + L-Glutamate  (cytosol)
   Genes: ag:AAS55722
2. Dtdp-4-Dehydro-6-Deoxy-Alpha-D-Glucopyranose:Dtdp-3-Dehydro-6-Deoxy-Alpha-D-Galactopyranose Isomerase, EC 5.3.2.3
   dTDP-4-oxo-6-deoxy-D-glucose <-> TDP-3-keto-6-deoxy--alphaD-galactose  (cytosol)
   Genes: ag:AAS55720
Subsystem: dTDP-3-acetamido-alpha-D-fucose biosynthesis

1. D-Chiro-Inositol:Nad+ Oxidoreductase, EC 1.1.1.18, 1.1.1.369
   (+)-chiro-inositol + NAD <-> (2R,3R,4S,5S,6R)-2,3,4,5,6-pentahydroxycyclohexanone + NADH + H+  (cytosol)
   Genes: phy:AJ81_08215 or str:Sterm_4008
2. scyllo-inositol:NADP+ oxidoreductase, EC 1.1.1.-, 1.1.1.371
   scyllo-Inositol + NADP <-> NADPH + H+ + 2-Inosose  (cytosol)
   Genes: cdc:CD196_2699
Subsystem: Inositol phosphate metabolism

1. FMN reductase, EC 1.5.1.-, 1.5.1.29, 1.5.1.38
   NADPH + FMN + H+ <-> NADP + FMNH2  (cytosol)
   Genes: bmur:ABE28_013650 or mpi:Mpet_2012 or fpa:FPR_06350 or bay:RBAM_004110
2. FMNH2:NAD+ oxidoreductase, EC 1.5.1.-, 1.5.1.29, 1.5.1.39
   NAD + FMNH2 <-> NADH + FMN + H+  (cytosol)
   Genes: mpi:Mpet_2012 or fpa:FPR_06350 or bay:RBAM_004110
Subsystem: Butirosin and neomycin biosynthesis

1. Alcohol:Nad+ Oxidoreductase, EC 1.1.1.1
   (2-Naphthyl)methanol + NAD <-> 2-Naphthaldehyde + NADH + H+  (cytosol)
   Genes: cdc:CD196_0353 or toc:Toce_0214 or cdc:CD196_2753 or pfu:PF0075 or pdc:CDIF630_03291
2. 1-Hydroxymethylnaphthalene:Nad+ Oxidoreductase, EC 1.1.1.1
   1-Naphthalenemethanol + NAD <-> 1-Naphthaldehyde + NADH + H+  (cytosol)
   Genes: cdc:CD196_0353 or toc:Toce_0214 or cdc:CD196_2753 or pfu:PF0075 or pdc:CDIF630_03291
Subsystem: Naphthalene degradation

1. Succinyl-CoA:citramalate CoA-transferase, EC 2.8.3.7
   S-Citramalate + Succinyl-CoA <-> L-Citramalyl-CoA + Succinate  (cytosol)
   Genes: cau:Caur_0178
Subsystem: C5-Branched dibasic acid metabolism

1. 3-Hydroxy-3-(4-Methylpent-3-En-1-Yl)Glutaryl-Coa Acetate-Lyase (7-Methyl-3-Oxooct-6-Enoyl-Coa-Forming), EC 4.1.3.26, 4.1.3.4
   3-Hydroxy-3-(4-methylpent-3-en-1-yl)glutaryl-CoA <-> 7-Methyl-3-oxo-6-octenoyl-CoA + Acetate  (cytosol)
   Genes: cdc:CD196_0747
Subsystem: Geraniol degradation

1. N-cyclohexylformamide hydro-lyase, EC 4.2.1.103
   N-Cyclohexylformamide + H+ <-> Cyclohexyl isocyanide + H2O  (cytosol)
   Genes: sip:N597_07555 or mey:TM49_15320
2. epsilon-Caprolactone lactonohydrolase, EC 3.1.1.-, 3.1.1.17
   2-Oxepanone + H2O -> 6-Hydroxyhexanoate + H+  (cytosol)
   Genes: kphy:AOZ06_24390 or lmoi:VV02_16325
Subsystem: Caprolactam degradation

1. Glutathione: 15-HPETE oxidoreductase, EC 1.11.1.9
   15(S)-HPETE + 2 GSH -> Oxidized glutathione + 15(S)-HETE + H2O  (cytosol)
   Genes: hyh:D3Y59_01250
2. Glutathione: 5-HPETE oxidoreductase, EC 1.11.1.9
   5(S)-HPETE + 2 GSH -> 5-HETE + H2O + Oxidized glutathione  (cytosol)
   Genes: hyh:D3Y59_01250
Subsystem: Arachidonic acid metabolism

1. 2-Oxoglutarate dehydrogenase complex, EC 1.2.1.M9, 1.2.4.2, 1.8.1.4
   NAD + CoA + 2-Oxoglutarate <-> NADH + CO2 + Succinyl-CoA  (cytosol)
   Genes: cdc:CD196_0040 or cdc:CD196_0669
Subsystem: superpathway of cytosolic glycolysis (plants), pyruvate dehydrogenase and TCA cycle

1. Trichloroethanol:NAD+ oxidoreductase, EC 1.1.1.1
   Chloral hydrate + NADH + H+ <-> Trichloroethanol + H2O + NAD  (cytosol)
   Genes: toc:Toce_0214 or pfu:PF0075
Subsystem: Metabolism of xenobiotics by cytochrome P450

1. Retinol Dehydrogenase, EC 1.1.1.1, 1.1.1.105
   Retinol + NAD <-> Retinal + NADH + H+  (cytosol)
   Genes: toc:Toce_0214 or pfu:PF0075
Subsystem: Retinol metabolism

1. 1-deoxy-1-imino-D-erythrose 4-phosphate synthase, EC 2.2.1.1
   Aminofructose 6-phosphate + ribose-5-phosphate <-> Iminoerythrose 4-phosphate + Sedoheptulose7-phosphate  (cytosol)
   Genes: cdf:CD630_23210 or apv:Apar_0129 or rfa:A3L23_04943 or cdf:CD630_23220 or cdf:CD630_34590 or cdf:CD630_34600
Subsystem: Biosynthesis of ansamycins

1. Transketolase, Putative, EC 2.2.1.1
   D-fructose-6-phosphate + Glyceraldehyde3-phosphate <-> D-Xylulose5-phosphate + D-Erythrose4-phosphate  (cytosol)
   Genes: cdf:CD630_23210 or apv:Apar_0129 or rfa:A3L23_04943 or cdf:CD630_23220 or cdf:CD630_34590 or cdf:CD630_34600
2. Sedoheptulose 1,7-Bisphosphate D-Glyceraldehyde-3-Phosphate-Lyase, EC 4.1.2.-, 4.1.2.13
   Glycerone-phosphate + D-Erythrose4-phosphate <-> Sedoheptulose 1,7-bisphosphate  (cytosol)
   Genes: cdc:CD196_2932 or cdc:CD196_0388
Subsystem: Carbon fixation in photosynthetic organisms

1. GDPmannose:dolichyl-phosphate O-beta-D-mannosyltransferase, EC 2.4.1.83
   Dolichyl phosphate + H+ + GDP-mannose <-> Dolichyl phosphate D-mannose + GDP  (cytosol)
   Genes: clg:Calag_0379 or hals:D7D81_14135
Subsystem: N-Glycan biosynthesis

1. R07385, EC 3.1.4.4
   Plasmenylethanolamine + H2O <-> 2-Acyl-1-(1-alkenyl)-sn-glycero-3-phosphate + H+ + Aminoethanol  (cytosol)
   Genes: dex:HWD60_04795
Subsystem: Ether lipid metabolism

1. Atp:3'-Dephospho-Coa 5-Triphosphoribosyltransferase, EC 2.4.2.52, 2.7.8.25
   ATP + Dephospho-CoA <-> 2'-(5''-triphosphoribosyl)-3'-dephospho-CoA + Adenine  (cytosol)
   Genes: auh:AWM75_07060
Subsystem: citrate lyase activation

1. Dtdp-L-Mycarose:Demethyllactenocin 4'-O-Alpha-Mycarosyltransferase, EC 2.4.1.-
   dTDP-L-mycarose + Demethyllactenocin <-> Demethylmacrocin + dTDP  (cytosol)
   Genes: ag:AAD41824
Subsystem: Biosynthesis of 12-, 14- and 16-membered macrolides

1. Isochorismate pyruvate-hydrolase, EC 3.3.2.1
   Isochorismate + H2O <-> 2,3-Dihydroxy-2,3-dihydrobenzoate + Pyruvate  (cytosol)
   Genes: thp:BG95_01290
Subsystem: Biosynthesis of siderophore group nonribosomal peptides

1. Sulfatide sulfohydrolase, EC 3.1.6.1, 3.1.6.8
   Sulfatide + H2O <-> Sulfate + H+ + Cerebroside  (cytosol)
   Genes: vir:X953_15095
2. Acylneuraminyl hydrolase, EC 3.2.1.18
   Cerebroside + 5-acetamido-3,5-dideoxy-D-glycero-beta-D-galacto-non-2-ulopyranosonate <-> GM4 + H2O  (cytosol)
   Genes: tpyo:X956_00875
Subsystem: Sphingolipid metabolism

1. 2-Hydroxy-5-methyl-cis,cis-muconic-semialdehyde formylhydrolase, EC 3.7.1.9
   2-Hydroxy-5-methyl-cis,cis-muconic semialdehyde + H2O -> 2-Hydroxy-cis-hex-2,4-dienoate + Formate + H+  (cytosol)
   Genes: pnp:IJ22_48610
Subsystem: Xylene degradation

1. Estrone 3-sulfate sulfohydrolase, EC 3.1.6.1, 3.1.6.2
   Estrone 3-sulfate + H2O -> Estrone + Sulfate + H+  (cytosol)
   Genes: vir:X953_15095
Subsystem: Steroid hormone biosynthesis

1. Farnesyl Diphosphate:Isopentenyl Diphosphate Farnesyl Cistransferase, EC 2.5.1.-
   Isopentenyldiphosphate + Farnesyldiphosphate -> trans,trans,cis-Geranylgeranyl diphosphate + PPi + H+  (cytosol)
Subsystem: rubber biosynthesis

1. Udp-N-Acetyl-D-Mannosamine:N-Acetyl-Beta-D-Glucosaminyldiphosphoundecaprenol Beta-1,4-N-Acetylmannosaminyltransferase, EC 2.4.1.187
   Undecaprenyl diphospho N-acetyl-glucosamine + UDP-N-acetyl-D-mannosamine <-> N-Acetyl-beta-D-mannosaminyl-1,4-N-acetyl-D- glucosaminyldiphosphoundecaprenol + UDP  (cytosol)
Subsystem: poly(ribitol phosphate) wall teichoic acid biosynthesis I (B. subtilis)

1. RXN-9458.ce
   2 Fe2+ [extracellular] <-> 2 Fe2+ [cytosol]
Subsystem: iron reduction and absorption

1. Coupling Factors (F0, F1 And Cf1), EC 3.6.3.14, 7.1.2.2
   H2O [extracellular] + ATP [cytosol] + 3 H+ [extracellular] <-> ADP [cytosol] + Phosphate [cytosol] + 4 H+ [cytosol]
Subsystem: ATP biosynthesis

1. nitrate transport in via nitrite antiport
   Nitrite [extracellular] + Nitrate [extracellular] <-> Nitrite [cytosol] + Nitrate [cytosol]
Subsystem: nitrate reduction I (denitrification)

1. benzene-1,4-diol synthase, EC 3.5.4.-
   p-Aminophenol + H2O + H+ <-> NH3 + Quinol  (cytosol)
Subsystem: 4-aminophenol degradation

1. L-Aspartate-4-Semialdehyde Hydro-Lyase (Adding Pyruvate And Cyclizing), EC 4.2.1.52
   Pyruvate + L-Aspartate4-semialdehyde -> Dihydrodipicolinate + 2 H2O + H+  (cytosol)
Subsystem: L-lysine biosynthesis I

1. NITROGENASE-RXN, EC 1.18.6.1
   8 Reduced-ferredoxins + 16 H2O + 16 ATP + N2 <-> 8 Oxidized-ferredoxins + 16 ADP + 16 Phosphate + 2 NH3 + 6 H+ + H2  (cytosol)
Subsystem: nitrogen fixation I (ferredoxin)

1. SULFITE-REDUCTASE-FERREDOXIN-RXN, EC 1.8.7.1
   3 H2O + H2S + 6 Oxidized-ferredoxins <-> 6 H+ + Sulfite + 6 Reduced-ferredoxins  (cytosol)
Subsystem: assimilatory sulfate reduction II

1. rxn41427_c, EC 2.8.1.m
   3 H+ + H2S + L-Aspartate4-semialdehyde + 2 Reduced-ferredoxins <-> H2O + Homocysteine + 2 Oxidized-ferredoxins  (cytosol)
Subsystem: L-methionine biosynthesis IV (archaea)

1. phosphomevalonate decarboxylase
   H+ + 5-phosphomevalonate -> Isopentenyl phosphate + H2O + CO2  (cytosol)
Subsystem: mevalonate pathway II (archaea)

1. D-glucose transport in via proton symport
   D-Glucose [extracellular] + H+ [extracellular] <-> D-Glucose [cytosol] + H+ [cytosol]
Subsystem: 1,3-propanediol biosynthesis (engineered)